Pathway: Pyrimidine metabolism - Altererythrobacter sp. N1
KEGG pathway altn00240
Organism: Altererythrobacter sp. N1 (Prokaryotes > Bacteria > Alphaproteobacteria > Altererythrobacter)
Genes are placed on KEGG's reference pathway by orthology. The organism may not use every step.
Only part of this genome's gene assignments is listed here.
Class: Metabolism > Nucleotide metabolism

Pyrimidine deoxyribonucleotide biosynthesis, UDP => dTTP (module M00938, complete in this genome)
(1) UDP => dUDP. Reaction R02018.
(2) dUDP <=> dUTP. ATP + dUDP <=> ADP + dUTP (R02331, EC 2.7.4.6). Catalysed by nucleoside-diphosphate kinase: ndk (LBX01_14060).
(3) dUTP => dUMP. dUTP + H2O <=> dUMP + Diphosphate (R02100, EC 3.6.1.23). Catalysed by dUTP diphosphatase: dut (LBX01_16695).
(4) dUMP => dTMP. dUMP + 5,10-Methylenetetrahydrofolate <=> Dihydrofolate + dTMP (R02101, EC 2.1.1.45). Catalysed by thymidylate synthase: thyA (LBX01_12735).
(5) dTMP => dTDP. ATP + dTMP <=> ADP + dTDP (R02094, EC 2.7.4.9). Catalysed by dTMP kinase: tmk (LBX01_12255).
(6) dTDP <=> dTTP. ATP + dTDP <=> ADP + dTTP (R02093, EC 2.7.4.6). Catalysed by nucleoside-diphosphate kinase: ndk.

Pyrimidine ribonucleotide biosynthesis, UMP => UDP/UTP,CDP/CTP (module M00052, partly present)
(1) UMP <=> UDP. ATP + UMP <=> ADP + UDP (R00158, EC 2.7.4.22). Catalysed by uridylate kinase: pyrH (LBX01_14775).
(2) UDP <=> UTP. ATP + UDP <=> ADP + UTP (R00156, EC 2.7.4.6). Catalysed by nucleoside-diphosphate kinase: ndk.
(3) UTP => CTP. Reaction R00571 or R00573.
(4) CTP <=> CDP. ATP + CDP <=> ADP + CTP (R00570, EC 2.7.4.6). Catalysed by nucleoside-diphosphate kinase: ndk.

Further reactions
L-Glutamine => Carbamoyl phosphate. 2 ATP + L-Glutamine + HCO3- + H2O <=> 2 ADP + Orthophosphate + L-Glutamate + Carbamoyl phosphate (R00575, EC 6.3.5.5). Catalysed by carbamoyl-phosphate synthase large subunit: carB (LBX01_12325); carbamoyl-phosphate synthase small subunit: carA (LBX01_12330).
N-Carbamoyl-L-aspartate <=> (S)-Dihydroorotate. (S)-Dihydroorotate + H2O <=> N-Carbamoyl-L-aspartate (R01993, EC 3.5.2.3). Catalysed by dihydroorotase: LBX01_06355, pyrC (LBX01_15900).
Orotate + 5-Phospho-alpha-D-ribose 1-diphosphate <=> Orotidine 5'-phosphate. Orotidine 5'-phosphate + Diphosphate <=> Orotate + 5-Phospho-alpha-D-ribose 1-diphosphate (R01870, EC 2.4.2.10). Catalysed by orotate phosphoribosyltransferase: pyrE (LBX01_13900).
Orotidine 5'-phosphate => UMP. Orotidine 5'-phosphate <=> UMP + CO2 (R00965, EC 4.1.1.23). Catalysed by orotidine-5'-phosphate decarboxylase: pyrF (LBX01_13200).
3-Oxopropanoate => 3-Hydroxypropanoate. 3-Hydroxypropanoate + NADP+ <=> 3-Oxopropanoate + NADPH + H+ (R09289, EC 1.1.1.-). Catalysed by 3-hydroxypropanoate dehydrogenase: LBX01_10485.
UMP => Uridine. UMP + H2O <=> Uridine + Orthophosphate (R00963, EC 3.1.3.5). Catalysed by 5'/3'-nucleotidase: surE (LBX01_08705).
dUMP => dUDP. ATP + dUMP <=> ADP + dUDP (R02098, EC 2.7.4.9). Catalysed by dTMP kinase: tmk.
dUMP => Deoxyuridine. dUMP + H2O <=> Deoxyuridine + Orthophosphate (R02102, EC 3.1.3.5). Catalysed by 5'/3'-nucleotidase: surE.
Deoxyuridine => dUMP. ATP + Deoxyuridine <=> ADP + dUMP (R02099, EC 2.7.1.21). Catalysed by thymidine kinase: LBX01_08300.
dTMP => Thymidine. dTMP + H2O <=> Thymidine + Orthophosphate (R01569, EC 3.1.3.5). Catalysed by 5'/3'-nucleotidase: surE.
Thymidine => dTMP. ATP + Thymidine <=> ADP + dTMP (R01567, EC 2.7.1.21). Catalysed by thymidine kinase: LBX01_08300.
dTTP => dTMP. dTTP + H2O <=> dTMP + Diphosphate (R11323, EC 3.6.1.9). Catalysed by nucleoside triphosphate diphosphatase: mazG (LBX01_12225).
UTP => UMP. UTP + H2O <=> UMP + Diphosphate (R00662, EC 3.6.1.9). Catalysed by nucleoside triphosphate diphosphatase: mazG.
CTP => CMP. CTP + H2O <=> CMP + Diphosphate (R00515, EC 3.6.1.9). Catalysed by nucleoside triphosphate diphosphatase: mazG.
CMP => Cytidine. CMP + H2O <=> Cytidine + Orthophosphate (R00511, EC 3.1.3.5). Catalysed by 5'/3'-nucleotidase: surE.
dCDP <=> dCTP. ATP + dCDP <=> ADP + dCTP (R02326, EC 2.7.4.6). Catalysed by nucleoside-diphosphate kinase: ndk.
dCMP => Deoxycytidine. dCMP + H2O <=> Deoxycytidine + Orthophosphate (R01664, EC 3.1.3.5). Catalysed by 5'/3'-nucleotidase: surE.
2'-Deoxy-5-hydroxymethylcytidine-5'-diphosphate => 2'-Deoxy-5-hydroxymethylcytidine-5'-triphosphate. 2'-Deoxy-5-hydroxymethylcytidine-5'-diphosphate + ATP <=> 2'-Deoxy-5-hydroxymethylcytidine-5'-triphosphate + ADP (R00139, EC 2.7.4.6). Catalysed by nucleoside-diphosphate kinase: ndk.
dCTP => dUTP. dCTP + H2O <=> dUTP + Ammonia (R02325, EC 3.5.4.13). Catalysed by dCTP deaminase: dcd (LBX01_00175).
3'-UMP => Uridine. 3'-UMP + H2O <=> Uridine + Orthophosphate (R01877, EC 3.1.3.6). Catalysed by 5'/3'-nucleotidase: surE.
3'-CMP => Cytidine. 3'-CMP + H2O <=> Cytidine + Orthophosphate (R02370, EC 3.1.3.6). Catalysed by 5'/3'-nucleotidase: surE.

Modules complete in this genome
Pyrimidine deoxyribonucleotide biosynthesis, UDP => dTTP (M00938)
